blankName (saracardoso/Metabolic_Models): Retinol metabolism
Organism: Homo sapiens
63 reactions and 99 genes.

reaction | equation | compartment | EC | gene rule | PMID
MAR06632 | NADP+ + retinol -> H+ + NADPH + retinal | endoplasmic reticulum | 1.1.1.300 | RDH11 or DHRS9 or RDH8 or RDH10 or RDH12 or DHRS3 | - Closed in the default model.
MAR06647 | H2O + NAD+ + retinal -> 2 H+ + NADH + retinoate | endoplasmic reticulum | 1.2.1.36 | ALDH1A2 or ALDH1A1 | -
MAR06658 | H+ + NADPH + O2 + retinoate -> 18-hydroxy-all-trans-retinoate + H2O + NADP+ | endoplasmic reticulum | 1.14.14.1 | CYP3A43 or CYP2D6 or CYP3A5 or CYP2C18 or CYP2E1 or CYP2J2 or CYP19A1 or CYP1B1 or CYP2C9 or CYP2C8 or CYP1A1 or CYP1A2 or CYP4B1 or CYP2U1 or CYP3A4 or CYP3A7 or CYP2C19 or CYP2S1 or CYP4F11 or CYP4Z1 or CYP4F12 or CYP4X1 or CYP4F8 or CYP2B6 or CYP2F1 or CYP2A13 or CYP2A7 or CYP2A6 | 12091498, 10823918
MAR06701 | H+ + NADPH + O2 + retinoate -> 4-hydroxy-all-trans-retinoate + H2O + NADP+ | endoplasmic reticulum | 1.14.-.- | CYP26A1 | -
MAR06703 | 4-hydroxy-all-trans-retinoate + H+ + NADPH + O2 -> 4-oxo-all-trans-retinoate + 2 H2O + NADP+ | endoplasmic reticulum | 1.14.-.- | CYP26B1 | -
MAR08713 | retinoate + UDP-glucuronate -> retinoyl-glucuronide + UDP | endoplasmic reticulum | 2.4.1.17 | UGT1A1 or UGT1A8 or UGT1A10 | -
MAR06649 | H+ + NADPH + O2 + retinal -> 4-OH-retinal + H2O + NADP+ | endoplasmic reticulum | 1.14.14.1 | CYP1A2 | 9647871
MAR06650 | retinal -> 9-cis-retinal | endoplasmic reticulum | - | RBP2 or RBP1 | 9647871
MAR06652 | 9-cis-retinal + H2O + NAD+ <-> 9-cis-retinoate + 2 H+ + NADH | endoplasmic reticulum | 1.2.1.36 | ALDH1A2 or ALDH1A1 | 11007799, 11279029, 10559215
MAR06660 | 9-cis-retinoate -> retinoate | endoplasmic reticulum | - | - | 9647871 Closed in the default model.
MAR06665 | 9-cis-retinoate + NADPH + O2 -> 4-oxo-9-cis-retinoate + H+ + H2O + NADP+ | endoplasmic reticulum | 1.14.-.- | CYP26B1 | 12091498, 10823918
MAR06669 | 4-oxo-9-cis-retinoate + UDP-glucuronate -> 4-oxo-9-cis-retinoyl-beta-glucuronide + UDP | endoplasmic reticulum | 2.4.1.17 | UGT2B10 or UGT2A3 or UGT2B28 or UGT3A1 or UGT2B4 or UGT1A6 or UGT3A2 or UGT2B7 or UGT2A1 or UGT2B15 or UGT2B17 or UGT2B11 or UGT1A5 or UGT1A9 or UGT1A1 or UGT1A8 or UGT1A10 or UGT1A3 or UGT1A7 or UGT1A4 | 8295481
MAR06654 | 9-cis-retinal + H+ + NADPH + O2 -> 4-OH-9-cis-retinal + H2O + NADP+ | endoplasmic reticulum | 1.14.14.1 | CYP1A2 | 9647871
MAR06656 | 4-OH-9-cis-retinal + H+ + NADPH + O2 -> 4-oxo-9-cis-retinal + 2 H2O + NADP+ | endoplasmic reticulum | 1.14.14.1 | CYP1A2 | -
MAR06673 | 13-cis-retinal <-> retinal | endoplasmic reticulum | - | - | 9647871
MAR06633 | NAD+ + retinol -> H+ + NADH + retinal | endoplasmic reticulum | 1.1.1.1, 1.1.1.105 | HSD17B6 or RDH5 or ADHFE1 or SDR16C5 or ADH6 or ADH1A or ADH7 or ADH1B or ADH5 or ADH4 or ADH1C | -
MAR06636 | H2O + retinyl-ester -> H+ + retinol + fatty acid pool | cytosol | 3.1.1.1, 3.1.1.3 | PNPLA4 or LIPE or PNPLA3 or LIPG or AADAC or DAGLA or RBP4 or CES5A or DAGLB or LIPC or CEL or CES3 or CES2 or PNLIP or PNPLA2 or LIPF or PNLIPRP1 or CES1 or PNLIPRP3 or PNLIPRP2 | - Closed in the default model.
MAR06630 | NADP+ + retinol -> H+ + NADPH + retinal | cytosol | 1.1.1.300 | RDH11 or DHRS9 or RDH8 or RDH10 or RDH12 or DHRS3 | - Closed in the default model.
MAR06646 | H2O + NAD+ + retinal -> 2 H+ + NADH + retinoate | cytosol | 1.2.1.36 | ALDH1A2 or ALDH1A1 | - Closed in the default model.
MAR06657 | H+ + NADPH + O2 + retinoate -> 18-hydroxy-all-trans-retinoate + H2O + NADP+ | cytosol | 1.14.14.1 | CYP3A43 or CYP2D6 or CYP3A5 or CYP2C18 or CYP2E1 or CYP2J2 or CYP19A1 or CYP1B1 or CYP2C9 or CYP2C8 or CYP1A1 or CYP1A2 or CYP4B1 or CYP2U1 or CYP3A4 or CYP3A7 or CYP2C19 or CYP2S1 or CYP4F11 or CYP4Z1 or CYP4F12 or CYP4X1 or CYP4F8 or CYP2B6 or CYP2F1 or CYP2A13 or CYP2A7 or CYP2A6 | 12091498, 10823918
MAR06661 | 13-cis-retinoate <-> retinoate | cytosol | - | GSTM1 | 9647871
MAR06700 | H+ + NADPH + O2 + retinoate -> 4-hydroxy-all-trans-retinoate + H2O + NADP+ | cytosol | 1.14.-.- | CYP26A1 | -
MAR06702 | 4-hydroxy-all-trans-retinoate + H+ + NADPH + O2 -> 4-oxo-all-trans-retinoate + 2 H2O + NADP+ | cytosol | 1.14.-.- | CYP26B1 | -
MAR08698 | 2 H+ + NADPH + retinoate -> H2O + NADP+ + retinal | cytosol | - | - | - Closed in the default model.
MAR06648 | H+ + NADPH + O2 + retinal -> 4-OH-retinal + H2O + NADP+ | cytosol | 1.14.14.1 | CYP1A2 | 9647871
MAR06651 | retinal -> 11-cis-retinal | cytosol | - | RBP2 or RBP1 | - Closed in the default model.
MAR06638 | 11-cis-retinal + H+ + NADH -> 11-cis-retinol + NAD+ | cytosol | 1.1.1.105 | HSD17B6 or RDH5 or RDH16 or RLBP1 or DHRS4 or SDR16C5 or DHRS4L2 or RBP3 | - Closed in the default model.
MAR08711 | 11-cis-retinol <-> retinol | cytosol | - | - | -
MAR06631 | NAD+ + retinol -> H+ + NADH + retinal | cytosol | 1.1.1.1, 1.1.1.105 | HSD17B6 or RDH5 or ADHFE1 or SDR16C5 or ADH6 or ADH1A or ADH7 or ADH1B or ADH5 or ADH4 or ADH1C | - Closed in the default model.
MAR06690 | APE + H+ + H2O <-> PE-LD pool + retinal | cytosol | - | - | -
MAR06691 | A2PE-H2 + H2O <-> APE + H+ + retinal | cytosol | - | - | -
MAR08702 | 9-cis-retinal <-> retinal | cytosol | - | - | -
MAR06634 | NADPH + O2 + retinol -> 4-oxoretinol + H+ + H2O + NADP+ | cytosol | 1.14.-.- | CYP26A1 | -
MAR06641 | H+ + NADPH + O2 + retinol -> 4-hydroxyvitamin A1 + H2O + NADP+ | cytosol | 1.14.-.- | CYP26B1 | 9581846
MAR06643 | retinol -> 9-cis-retinol | cytosol | - | RBP2 or RBP1 | -
MAR06645 | retinol -> 13-cis-retinol | cytosol | - | RBP2 or RBP1 | -
MAR08710 | 13-cis-retinal + H+ + NADH <-> 13-cis-retinol + NAD+ | cytosol | 1.1.1.315 | RDH5 | -
MAR08709 | 11-cis-retinal + H+ + NADPH -> 11-cis-retinol + NADP+ | cytosol | 1.1.1.105 | HSD17B6 or RDH5 or RDH16 or RLBP1 or DHRS4 or SDR16C5 or DHRS4L2 or RBP3 | - Closed in the default model.
MAR08700 | H+ + NADPH + O2 + retinoate -> 4-hydroxyretinoic acid + H2O + NADP+ | cytosol | - | CYP2J2 or CYP2C9 or CYP2C8 | - Closed in the default model.
MAR06637 | H2O + retinyl-ester -> 11-cis-retinol + H+ + fatty acid pool | cytosol | 3.1.1.64 | RPE65 | - Closed in the default model.
MAR06642 | H+ + NADPH + O2 + retinol -> 4-hydroxyvitamin A1 + H2O + NADP+ | endoplasmic reticulum | 1.14.-.- | CYP26B1 | 9581846
MAR06644 | 9-cis-retinal + H+ + NADH -> 9-cis-retinol + NAD+ | cytosol | 1.1.1.105 | HSD17B6 or RDH5 or RDH16 or RLBP1 or DHRS4 or SDR16C5 or DHRS4L2 or RBP3 | - Closed in the default model.
MAR06653 | 9-cis-retinal + H+ + NADPH + O2 -> 4-OH-9-cis-retinal + H2O + NADP+ | cytosol | 1.14.14.1 | CYP1A2 | 9647871
MAR06655 | 4-OH-9-cis-retinal + H+ + NADPH + O2 -> 4-oxo-9-cis-retinal + 2 H2O + NADP+ | cytosol | 1.14.14.1 | CYP1A2 | -
MAR06659 | 9-cis-retinoate -> retinoate | cytosol | - | - | 9647871 Closed in the default model.
MAR06664 | 9-cis-retinoate + NADPH + O2 -> 4-oxo-9-cis-retinoate + H+ + H2O + NADP+ | cytosol | 1.14.-.- | CYP26B1 | 12091498, 10823918
MAR06668 | 4-oxo-9-cis-retinoate + UDP-glucuronate <-> 4-oxo-9-cis-retinoyl-beta-glucuronide + UDP | cytosol | 2.4.1.17 | UGT2B10 or UGT2A3 or UGT2B28 or UGT3A1 or UGT2B4 or UGT1A6 or UGT3A2 or UGT2B7 or UGT2A1 or UGT2B15 or UGT2B17 or UGT2B11 or UGT1A5 or UGT1A9 or UGT1A1 or UGT1A8 or UGT1A10 or UGT1A3 or UGT1A7 or UGT1A4 | 8295481
MAR06672 | 13-cis-retinal -> retinal | cytosol | - | - | 9647871 Closed in the default model.
MAR06674 | 13-cis-retinal + H2O + NAD+ -> 2 H+ + NADH + retinoate | endoplasmic reticulum | 1.2.1.36 | ALDH1A2 or ALDH1A1 | 10559215 Closed in the default model.
MAR06675 | 13-cis-retinal + H2O + NAD+ -> 13-cis-retinoate + 2 H+ + NADH | cytosol | 1.2.1.36 | ALDH1A2 or ALDH1A1 | 10559215, 11007799 Closed in the default model.
MAR06679 | 13-cis-retinoate + UDP-glucuronate -> 13-cis-retinoyl-glucuronide + UDP | cytosol | 2.4.1.17 | UGT2B10 or UGT2A3 or UGT2B28 or UGT3A1 or UGT2B4 or UGT1A6 or UGT3A2 or UGT2B7 or UGT2A1 or UGT2B15 or UGT2B17 or UGT2B11 or UGT1A5 or UGT1A9 or UGT1A1 or UGT1A8 or UGT1A10 or UGT1A3 or UGT1A7 or UGT1A4 | 10702251
MAR06687 | 13-cis-retinoate + H+ + NADPH + O2 -> 5,8-epoxy-13-cis-retinoate + H2O + NADP+ | cytosol | 1.14.-.- | CYP26B1 | 11221542
MAR06676 | 13-cis-retinal + H2O + NAD+ -> 13-cis-retinoate + 2 H+ + NADH | endoplasmic reticulum | 1.2.1.36 | ALDH1A2 or ALDH1A1 | 10559215, 11007799 Closed in the default model.
MAR06662 | 13-cis-retinoate -> retinoate | endoplasmic reticulum | - | - | 9647871 Closed in the default model.
MAR06680 | 13-cis-retinoate + UDP-glucuronate -> 13-cis-retinoyl-beta-D-glucuronide + UDP | endoplasmic reticulum | 2.4.1.17 | UGT2B10 or UGT2A3 or UGT2B28 or UGT3A1 or UGT2B4 or UGT1A6 or UGT3A2 or UGT2B7 or UGT2A1 or UGT2B15 or UGT2B17 or UGT2B11 or UGT1A5 or UGT1A9 or UGT1A1 or UGT1A8 or UGT1A10 or UGT1A3 or UGT1A7 or UGT1A4 | 10702251
MAR06682 | 13-cis-retinoate + H+ + NADPH + O2 -> 4-oxo-13-cis-retinoate + H2O + NADP+ | endoplasmic reticulum | 1.14.-.- | CYP26B1 | 12091498, 10823918
MAR08717 | 13-cis-retinoate + UDP-glucuronate -> 13-cis-retinoyl-glucuronide + UDP | endoplasmic reticulum | 2.4.1.17 | UGT1A1 or UGT1A8 or UGT1A10 | - Closed in the default model.
MAR06677 | 13-cis-retinal + H+ + NADPH + O2 -> 4-OH-13-cis-retinal + H2O + NADP+ | cytosol | 1.14.-.- | CYP26A1 | 9647871
MAR06678 | 13-cis-retinal + H+ + NADPH + O2 -> 4-OH-13-cis-retinal + H2O + NADP+ | endoplasmic reticulum | 1.14.-.- | CYP26A1 | 9647871
MAR06692 | A2PE-H2 + FAD <-> A2PE + FADH2 | cytosol | - | - | -
MAR06693 | A2PE + H2O <-> H+ + N-retinylidene-N-retinylethanolamine + phosphatidate-LD-PE pool | cytosol | - | - | -
MAR08697 | beta-carotene + O2 -> 2 retinal | cytosol | 3.1.6.14 | BCO1 | -
MAR08699 | 13-cis-retinal + H2O + NADP+ -> 13-cis-retinoate + 2 H+ + NADPH | cytosol | - | - | - Closed in the default model.

Genes: RDH11, DHRS9, RDH8, RDH10, RDH12, DHRS3, HSD17B6, RDH5, ADHFE1, SDR16C5, ADH6, ADH1A, ADH7, ADH1B, ADH5, ADH4, ADH1C, CYP26A1, PNPLA4, LIPE, PNPLA3, LIPG, AADAC, DAGLA, RBP4, CES5A, DAGLB, LIPC, CEL, CES3, CES2, PNLIP, PNPLA2, LIPF, PNLIPRP1, CES1, PNLIPRP3, PNLIPRP2, RPE65, RDH16, RLBP1, DHRS4, DHRS4L2, RBP3, CYP26B1, RBP2, RBP1, ALDH1A2, ALDH1A1, CYP1A2, CYP3A43, CYP2D6, CYP3A5, CYP2C18, CYP2E1, CYP2J2, CYP19A1, CYP1B1, CYP2C9, CYP2C8, CYP1A1, CYP4B1, CYP2U1, CYP3A4, CYP3A7, CYP2C19, CYP2S1, CYP4F11, CYP4Z1, CYP4F12, CYP4X1, CYP4F8, CYP2B6, CYP2F1, CYP2A13, CYP2A7, CYP2A6, GSTM1, UGT2B10, UGT2A3, UGT2B28, UGT3A1, UGT2B4, UGT1A6, UGT3A2, UGT2B7, UGT2A1, UGT2B15, UGT2B17, UGT2B11, UGT1A5, UGT1A9, UGT1A1, UGT1A8, UGT1A10, UGT1A3, UGT1A7, UGT1A4, BCO1